A KEGG organism pathway
Organism: Salmonella enterica subsp. enterica serovar Gallinarum/pullorum CDC1983-67 (Prokaryotes > Bacteria > Enterobacteria > Salmonella)
Genes are placed on KEGG's reference pathway by orthology. The organism may not use every step.

Reaction sequence 1
(1) 3,4-Dihydroxyphenylacetate <=> 2-Hydroxy-5-carboxymethylmuconate semialdehyde. 3,4-Dihydroxyphenylacetate + Oxygen <=> 2-Hydroxy-5-carboxymethylmuconate semialdehyde (R03303, EC 1.13.11.15). Catalysed by 3,4-dihydroxyphenylacetate 2,3-dioxygenase: hpaD (SPUCDC_1940).
(2) 2-Hydroxy-5-carboxymethylmuconate semialdehyde <=> 5-Carboxymethyl-2-hydroxymuconate. 2-Hydroxy-5-carboxymethylmuconate semialdehyde + NAD+ + H2O <=> 5-Carboxymethyl-2-hydroxymuconate + NADH + H+ (R04418, EC 1.2.1.60). Catalysed by 5-carboxymethyl-2-hydroxymuconic-semialdehyde dehydrogenase: hpaE (SPUCDC_1941).
(3) 5-Carboxymethyl-2-hydroxymuconate <=> 5-Carboxy-2-oxohept-3-enedioate (R04379, EC 5.3.3.10). Catalysed by 5-carboxymethyl-2-hydroxymuconate isomerase: hpaF (SPUCDC_1939).
(4) 5-Carboxy-2-oxohept-3-enedioate => 2-Hydroxyhepta-2,4-dienedioate. 5-Carboxy-2-oxohept-3-enedioate <=> 2-Hydroxyhepta-2,4-dienedioate + CO2 (R04380, EC 4.1.1.68). Catalysed by 5-oxopent-3-ene-1,2,5-tricarboxylate decarboxylase / 2-hydroxyhepta-2,4-diene-1,7-dioate isomerase: hpaG (SPUCDC_1942).
(5) 2-Hydroxyhepta-2,4-dienedioate <=> 2-Oxohept-3-enedioate. 2-Oxohept-3-enedioate <=> 2-Hydroxyhepta-2,4-dienedioate (R04134, EC 5.3.3.-). Catalysed by 5-oxopent-3-ene-1,2,5-tricarboxylate decarboxylase / 2-hydroxyhepta-2,4-diene-1,7-dioate isomerase: hpaG.

Further reactions
  L-Tyrosine <=> 3-(4-Hydroxyphenyl)pyruvate. L-Tyrosine + 2-Oxoglutarate <=> 3-(4-Hydroxyphenyl)pyruvate + L-Glutamate (R00734, EC 2.6.1.1, 2.6.1.57, 2.6.1.9). Catalysed by aspartate aminotransferase: aspC (SPUCDC_1995); histidinol-phosphate aminotransferase: hisC (SPUCDC_0825); aromatic-amino-acid transaminase: tyrB (SPUCDC_4225).
  4-Maleylacetoacetate <=> 4-Fumarylacetoacetate (R03181, EC 5.2.1.2). Catalysed by maleylacetoacetate isomerase: SPUCDC_0713.
  3,4-Dihydroxyphenylacetaldehyde => 3,4-Dihydroxyphenylacetate. 3,4-Dihydroxyphenylacetaldehyde + NAD+ + H2O <=> 3,4-Dihydroxyphenylacetate + NADH + H+ (R03300, EC 1.2.1.39). Catalysed by phenylacetaldehyde dehydrogenase: SPUCDC_3119.
  4-Hydroxyphenylacetaldehyde <=> 4-Hydroxyphenylacetate. 4-Hydroxyphenylacetaldehyde + NAD+ + H2O <=> 4-Hydroxyphenylacetate + NADH + H+ (R02695, EC 1.2.1.39). Catalysed by phenylacetaldehyde dehydrogenase: SPUCDC_3119.
  2,5-Dihydroxybenzoate => Maleylpyruvate. 2,5-Dihydroxybenzoate + Oxygen <=> Maleylpyruvate (R02656, EC 1.13.11.4). Catalysed by gentisate 1,2-dioxygenase: SPUCDC_0711.
  3-Fumarylpyruvate => Pyruvate + Fumarate. 3-Fumarylpyruvate + H2O <=> Fumarate + Pyruvate (R01085, EC 3.7.1.20). Catalysed by fumarylpyruvate hydrolase: SPUCDC_0712.
  4-Hydroxyphenylacetate => 3,4-Dihydroxyphenylacetate. 4-Hydroxyphenylacetate + Oxygen + NADH + H+ <=> 3,4-Dihydroxyphenylacetate + NAD+ + H2O (R02698, EC 1.14.14.9). Catalysed by 4-hydroxyphenylacetate 3-monooxygenase: hpaB (SPUCDC_1944); flavin reductase (NADH): hpaC (SPUCDC_1945).
  2-Hydroxyhepta-2,4-dienedioate => 2,4-Dihydroxyhept-2-enedioate. 2-Hydroxyhepta-2,4-dienedioate + H2O <=> 2,4-Dihydroxyhept-2-enedioate (R06897, EC 4.2.1.-). Catalysed by 2-oxo-hept-3-ene-1,7-dioate hydratase: hpaH (SPUCDC_1938).
  2,4-Dihydroxyhept-2-enedioate => Succinate semialdehyde. Succinate semialdehyde + Pyruvate <=> 2,4-Dihydroxyhept-2-enedioate (R01647, EC 4.1.2.52). Catalysed by 4-hydroxy-2-oxoheptanedioate aldolase: hpaI (SPUCDC_1937).
  Succinate semialdehyde => Succinate. Succinate semialdehyde + NAD+ + H2O <=> Succinate + NADH + H+ (R00713, EC 1.2.1.16). Catalysed by succinate-semialdehyde dehydrogenase / glutarate-semialdehyde dehydrogenase: gabD (SPUCDC_2771).
  Succinate semialdehyde => Succinate. Succinate semialdehyde + NADP+ + H2O <=> Succinate + NADPH + H+ (R00714, EC 1.2.1.16, 1.2.1.79). Catalysed by succinate-semialdehyde dehydrogenase / glutarate-semialdehyde dehydrogenase: gabD.
  2-Oxohept-3-enedioate => 2,4-Dihydroxyhept-2-enedioate. 2-Oxohept-3-enedioate + H2O <=> 2,4-Dihydroxyhept-2-enedioate (R04132, EC 4.2.1.-). Catalysed by 2-oxo-hept-3-ene-1,7-dioate hydratase: hpaH.
  3-Hydroxyphenylacetate => 3,4-Dihydroxyphenylacetate. 3-Hydroxyphenylacetate + Oxygen + NADH + H+ <=> 3,4-Dihydroxyphenylacetate + NAD+ + H2O (R03299, EC 1.14.14.9). Catalysed by 4-hydroxyphenylacetate 3-monooxygenase: hpaB; flavin reductase (NADH): hpaC.
  3,4-Dihydroxyphenylethyleneglycol <=> 3,4-Dihydroxymandelaldehyde. 3,4-Dihydroxyphenylethyleneglycol + NAD+ <=> 3,4-Dihydroxymandelaldehyde + NADH + H+ (R04880, EC 1.1.1.1). Catalysed by alcohol dehydrogenase: SPUCDC_3609; S-(hydroxymethyl)glutathione dehydrogenase / alcohol dehydrogenase: SPUCDC_1442; acetaldehyde dehydrogenase / alcohol dehydrogenase: adhE (SPUCDC_1563); alcohol dehydrogenase, propanol-preferring: adhP (SPUCDC_1375).

This pathway is Tyrosine metabolism - Salmonella enterica subsp. enterica serovar Gallinarum/pullorum CDC1983-67.
KEGG pathway sega00350
Class: Metabolism > Amino acid metabolism

Modules complete in this genome
  Homoprotocatechuate degradation, homoprotocatechuate => 2-oxohept-3-enedioate (M00533)
